AGORA2 Bacteroides thetaiotaomicron dnLKV9: Glycerophospholipid metabolism
Organism: Bacteroides thetaiotaomicron dnLKV9
129 reactions and 49 genes.

1. 1-tetradecanoyl-sn-glycerol 3-phosphate O-acyltransferase (n-C12:0) (AGPAT120), EC 2.3.1.51
   1-acyl-sn-glycerol 3-phosphate(2-) + Dodecanoyl-ACP (n-C12:0ACP) → acyl carrier protein + 1,2-didodecanoyl-sn-glycerol 3-phosphate  (cytosol)
   Genes: C799_RS14720

2. 2-methylbutanoyl-CoA[acyl-carrier-protein] transferase (2MBCOATA), EC 2.3.1.180
   2-methylbutanoyl-CoA(4-) + acyl carrier protein ⇌ 2-methylbutanoyl-ACP,2-methylbutyryl-ACP + CoA  (cytosol)
   Genes: C799_RS18005 or WP_016267508.1

3. 14-methyl-hexa-decanoyl-ACP[acyl-carrier-protein] transferase (AIHPDCOATA), EC 2.3.1.180
   14-methyl-hexa-decanoyl-ACP + CoA ⇌ acyl carrier protein + fa12coa,Anteiso-C17:0 CoA Anteisoheptadecanoyl-CoA  (cytosol)
   Genes: C799_RS18005 or WP_016267508.1

4. 12-methyl-tetra-decanoyl-ACP[acyl-carrier-protein] transferase (AIPDCOATA), EC 2.3.1.180
   12-methyl-tetra-decanoyl-ACP + CoA ⇌ acyl carrier protein + fa4coa,Anteiso-C15:0 CoA Anteisopentadecanoyl-CoA  (cytosol)
   Genes: WP_016267508.1 or C799_RS18005

5. 2-methylpropionyl-CoA[acyl-carrier-protein] transferase (IBCOATA), EC 2.3.1.180
   acyl carrier protein + isobutyryl-CoA(4-) ⇌ 2-methylpropionyl-ACP,isobutyryl-ACP + CoA  (cytosol)
   Genes: WP_016267508.1 or C799_RS18005

6. 14-methyl-pentadecanoyl-ACP[acyl-carrier-protein] transferase (IHDCOATA), EC 2.3.1.180
   14-methyl-pentadecanoyl-ACP + CoA ⇌ acyl carrier protein + fa6coa,Iso-C16:0 CoA Isohexadecanoyl-CoA  (cytosol)
   Genes: C799_RS18005 or WP_016267508.1

7. 15-methyl-hexa-decanoyl-ACP[acyl-carrier-protein] transferase (IHPDCOATA), EC 2.3.1.180
   15-methyl-hexa-decanoyl-ACP + CoA ⇌ acyl carrier protein + fa11coa, Iso-C17:0 CoA Isoheptadecanoyl-CoA  (cytosol)
   Genes: C799_RS18005 or WP_016267508.1

8. 13-methyl-tetra-decanoyl-ACP[acyl-carrier-protein] transferase (IPDCOATA), EC 2.3.1.180
   13-methyl-tetra-decanoyl-ACP + CoA ⇌ acyl carrier protein + fa3coa,Iso-C15:0 CoA Isopentadecanoyl-CoA  (cytosol)
   Genes: WP_016267508.1 or C799_RS18005

9. 12-methyl-tridecanoyl-ACP[acyl-carrier-protein] transferase (ITDCOATA), EC 2.3.1.180
   12-methyl-tridecanoyl-ACP + CoA ⇌ acyl carrier protein + fa1coa,Iso-C14:0 CoA Isotetradecanoyl-CoA  (cytosol)
   Genes: WP_016267508.1 or C799_RS18005

10. 3-methylbutanoyl-CoA[acyl-carrier-protein] transferase (IVCOATA), EC 2.3.1.180
   acyl carrier protein + Isovaleryl-CoA ⇌ 3-methylbutanoyl-ACP,isovaleryl-ACP + CoA  (cytosol)
   Genes: WP_016267508.1 or C799_RS18005

11. hexadecanoyl-ACP[acyl-carrier-protein] transferase (PMTCOATA), EC 2.3.1.180
   CoA + Palmitoyl-ACP (n-C16:0ACP) ⇌ acyl carrier protein + Palmitoyl-CoA (n-C16:0CoA)  (cytosol)
   Genes: WP_016267508.1 or C799_RS18005

12. stearyl-ACP[acyl-carrier-protein] transferase (STCOATA), EC 2.3.1.180
   CoA + Octadecanoyl-ACP (n-C18:0ACP) ⇌ acyl carrier protein + Stearoyl-CoA (n-C18:0CoA)  (cytosol)
   Genes: WP_016267508.1 or C799_RS18005

13. tetradecanoyl-ACP[acyl-carrier-protein] transferase (TDCOATA), EC 2.3.1.180
   CoA + Myristoyl-ACP (n-C14:0ACP) ⇌ acyl carrier protein + Tetradecanoyl-CoA (n-C14:0CoA)  (cytosol)
   Genes: WP_016267508.1 or C799_RS18005

14. myristoyl-1-acylglycerol-3-phosphate O-acyltransferase (ACOAAGPAT140), EC 2.3.1.51
   1-tetradecanoyl-sn-glycerol 3-phosphate + Tetradecanoyl-CoA (n-C14:0CoA) → CoA + 1,2-ditetradecanoyl-sn-glycerol 3-phosphate  (cytosol)
   Genes: C799_RS14720

15. CDP-diacylglycerol synthetase (n-C14:0) (DASYN140), EC 2.7.7.41
   CTP + H+ + 1,2-ditetradecanoyl-sn-glycerol 3-phosphate → CDP-1,2-ditetradecanoylglycerol + Diphosphate  (cytosol)
   Genes: C799_RS03695 or WP_016269491.1

16. Phosphatidylglycerol synthase (n-C14:0) (PGSA140), EC 2.7.8.5
   CDP-1,2-ditetradecanoylglycerol + Glycerol 3-phosphate → CMP + H+ + Phosphatidylglycerophosphate (ditetradecanoyl, n-C14:0)  (cytosol)
   Genes: C799_RS21135

17. phosphatidylglycerol phosphate phosphatase (n-C14:0) (PGPP140), EC 3.1.3.27
   H2O + Phosphatidylglycerophosphate (ditetradecanoyl, n-C14:0) → Phosphatidylglycerol (ditetradecanoyl, n-C14:0) + phosphate  (cytosol)
   Genes: FE838_RS21160 [WP_008762241.1] or C799_RS21145

18. myristoyl-cardiolipin synthase (CLPNS140), EC 2.7.8.-
   2 Phosphatidylglycerol (ditetradecanoyl, n-C14:0) ⇌ cardiolipin (tetratetradecanoyl, n-C14:0) + Glycerol  (cytosol)
   Genes: C799_RS02935 or C799_RS03835

19. palmitoyl-cardiolipin synthase (CLPNS160), EC 2.7.8.-
   2 Phosphatidylglycerol (dihexadecanoyl, n-C16:0) ⇌ cardiolipin (tetrahexadecanoyl, n-C16:0) + Glycerol  (cytosol)
   Genes: C799_RS02935 or C799_RS03835

20. stearoyl-cardiolipin synthase (CLPNS180), EC 2.7.8.-
   2 Phosphatidylglycerol (dioctadecanoyl, n-C18:0) ⇌ cardiolipin (tetraoctadecanoyl, n-C18:0) + Glycerol  (cytosol)
   Genes: C799_RS03835 or C799_RS02935

21. anteisopentadecanoyl-cardiolipin synthase (CLPNSAI15), EC 2.7.8.-
   2 Phosphatidylglycerol (12-methyl-tetradecanoyl, anteiso-C15) ⇌ cardiolipin (12-methyl-tetradecanoyl, anteiso-C15) + Glycerol  (cytosol)
   Genes: C799_RS03835 or C799_RS02935

22. anteisoheptadecanoyl-cardiolipin synthase (CLPNSAI17), EC 2.7.8.-
   2 Phosphatidylglycerol (14-methyl-hexadecanoyl, anteiso-C17) ⇌ cardiolipin (14-methyl-hexadecanoyl, anteiso-C17) + Glycerol  (cytosol)
   Genes: C799_RS03835 or C799_RS02935

23. isotetradecanoyl-cardiolipin synthase (CLPNSI14), EC 2.7.8.-
   2 Phosphatidylglycerol (12-methyltridecanoyl, iso-C14) ⇌ cardiolipin (12-methyl-tridecanoyl, iso-C14) + Glycerol  (cytosol)
   Genes: C799_RS03835 or C799_RS02935

24. isopentadecanoyl-cardiolipin synthase (CLPNSI15), EC 2.7.8.-
   2 Phosphatidylglycerol (13-methyltetradecanoyl, iso-C15) ⇌ cardiolipin (13-methyl-tetradecanoyl, iso-C15) + Glycerol  (cytosol)
   Genes: C799_RS03835 or C799_RS02935

25. isohexadecanoyl-cardiolipin synthase (CLPNSI16), EC 2.7.8.-
   2 Phosphatidylglycerol (14-methylpentadecanoyl, iso-C16) ⇌ cardiolipin (14-methyl-pentadecanoyl, iso-C16) + Glycerol  (cytosol)
   Genes: C799_RS03835 or C799_RS02935

26. isoheptadecanoyl-cardiolipin synthase (CLPNSI17), EC 2.7.8.-
   2 Phosphatidylglycerol (15-methyl-hexadecanoyl, iso-C17) ⇌ cardiolipin (15-methyl-hexadecanoyl, iso-C17) + Glycerol  (cytosol)
   Genes: C799_RS02935 or C799_RS03835

27. Phosphatidylserine syntase (n-C14:0) (PSSA140), EC 2.7.8.8
   CDP-1,2-ditetradecanoylglycerol + L-serine → CMP + H+ + phosphatidylserine (ditetradecanoyl, n-C14:0)  (cytosol)
   Genes: C799_RS09895 or WP_016268652.1

28. Phosphatidylserine decarboxylase (n-C14:0) (PSD140), EC 4.1.1.65
   H+ + phosphatidylserine (ditetradecanoyl, n-C14:0) → CO2 + phosphatidylethanolamine (ditetradecanoyl, n-C14:0)  (cytosol)
   Genes: C799_RS09900

29. stearoyl-1-acylglycerol-3-phosphate O-acyltransferase (ACOAAGPAT180), EC 2.3.1.51
   1-octadecanoyl-sn-glycerol 3-phosphate + Stearoyl-CoA (n-C18:0CoA) → CoA + 1,2-dioctadecanoyl-sn-glycerol 3-phosphate  (cytosol)
   Genes: C799_RS14720

30. CDP-diacylglycerol synthetase (n-C18:0) (DASYN180), EC 2.7.7.41
   CTP + H+ + 1,2-dioctadecanoyl-sn-glycerol 3-phosphate → CDP-1,2-dioctadecanoylglycerol + Diphosphate  (cytosol)
   Genes: WP_016269491.1 or C799_RS03695

31. Phosphatidylglycerol synthase (n-C18:0) (PGSA180), EC 2.7.8.5
   CDP-1,2-dioctadecanoylglycerol + Glycerol 3-phosphate → CMP + H+ + Phosphatidylglycerophosphate (dioctadecanoyl, n-C18:0)  (cytosol)
   Genes: C799_RS21135

32. phosphatidylglycerol phosphate phosphatase (n-C18:0) (PGPP180), EC 3.1.3.27
   H2O + Phosphatidylglycerophosphate (dioctadecanoyl, n-C18:0) → Phosphatidylglycerol (dioctadecanoyl, n-C18:0) + phosphate  (cytosol)
   Genes: C799_RS21145 or FE838_RS21160 [WP_008762241.1]

33. Phosphatidylserine syntase (n-C18:0) (PSSA180), EC 2.7.8.8
   CDP-1,2-dioctadecanoylglycerol + L-serine → CMP + H+ + phosphatidylserine (dioctadecanoyl, n-C18:0)  (cytosol)
   Genes: WP_016268652.1 or C799_RS09895

34. Phosphatidylserine decarboxylase (n-C18:0) (PSD180), EC 4.1.1.65
   H+ + phosphatidylserine (dioctadecanoyl, n-C18:0) → CO2 + phosphatidylethanolamine (dioctadecanoyl, n-C18:0)  (cytosol)
   Genes: C799_RS09900

35. palmitoyl-1-acylglycerol-3-phosphate O-acyltransferase (ACOAAGPAT160), EC 2.3.1.51
   1-hexadecanoyl-sn-glycerol 3-phosphate + Palmitoyl-CoA (n-C16:0CoA) → CoA + 1,2-dihexadecanoyl-sn-glycerol 3-phosphate  (cytosol)
   Genes: C799_RS14720

36. CDP-diacylglycerol synthetase (n-C16:0) (DASYN160), EC 2.7.7.41
   CTP + H+ + 1,2-dihexadecanoyl-sn-glycerol 3-phosphate → CDP-1,2-dihexadecanoylglycerol + Diphosphate  (cytosol)
   Genes: WP_016269491.1 or C799_RS03695

37. Phosphatidylglycerol synthase (n-C16:0) (PGSA160), EC 2.7.8.5
   CDP-1,2-dihexadecanoylglycerol + Glycerol 3-phosphate → CMP + H+ + Phosphatidylglycerophosphate (dihexadecanoyl, n-C16:0)  (cytosol)
   Genes: C799_RS21135

38. phosphatidylglycerol phosphate phosphatase (n-C16:0) (PGPP160), EC 3.1.3.27
   H2O + Phosphatidylglycerophosphate (dihexadecanoyl, n-C16:0) → Phosphatidylglycerol (dihexadecanoyl, n-C16:0) + phosphate  (cytosol)
   Genes: C799_RS21145 or FE838_RS21160 [WP_008762241.1]

39. Phosphatidylserine syntase (n-C16:0) (PSSA160), EC 2.7.8.8
   CDP-1,2-dihexadecanoylglycerol + L-serine → CMP + H+ + phosphatidylserine (dihexadecanoyl, n-C16:0)  (cytosol)
   Genes: C799_RS09895 or WP_016268652.1

40. Phosphatidylserine decarboxylase (n-C16:0) (PSD160), EC 4.1.1.65
   H+ + phosphatidylserine (dihexadecanoyl, n-C16:0) → CO2 + phosphatidylethanolamine (dihexadecanoyl, n-C16:0)  (cytosol)
   Genes: C799_RS09900

41. isotetradecanoyl-1-acylglycerol-3-phosphate O-acyltransferase (ACOAAGPATI14), EC 2.3.1.51
   1-isotetradecanoyl-sn-glycerol 3-phosphate (12-methyl-tridecanoyl, iso-C14) + fa1coa,Iso-C14:0 CoA Isotetradecanoyl-CoA → CoA + H+ + 1,2-diisotetradecanoyl-sn-glycerol 3-phosphate (12-methyl-tridecanoyl, iso-C14)  (cytosol)
   Genes: C799_RS14720

42. isotetradecanoyl-phosphatidate cytidylyltransferase (DASYNI14), EC 2.7.7.41
   CTP + H+ + 1,2-diisotetradecanoyl-sn-glycerol 3-phosphate (12-methyl-tridecanoyl, iso-C14) → CDP-1,2-diisotetradecanoylglycerol (12-methyl-tridecanoyl, iso-C14) + Diphosphate  (cytosol)
   Genes: C799_RS03695 or WP_016269491.1

43. isotetradecanoyl-CDPdiacylglycerolsn-glycerol-3-phosphate 3-phosphatidyltransferase (PGSAI14), EC 2.7.8.5
   CDP-1,2-diisotetradecanoylglycerol (12-methyl-tridecanoyl, iso-C14) + Glycerol 3-phosphate → CMP + H+ + Phosphatidylglycerophosphate (12-methyltridecanoyl, iso-C14)  (cytosol)
   Genes: C799_RS21135

44. isotetradecanoyl-Phosphatidylglycerophosphate phosphohydrolase (PGPPI14), EC 3.1.3.27
   H2O + Phosphatidylglycerophosphate (12-methyltridecanoyl, iso-C14) → Phosphatidylglycerol (12-methyltridecanoyl, iso-C14) + phosphate  (cytosol)
   Genes: FE838_RS21160 [WP_008762241.1] or C799_RS21145

45. isotetradecanoyl-CDPdiacylglycerol-serine O-phosphatidyltransferase (PSSAI14), EC 2.7.8.8
   CDP-1,2-diisotetradecanoylglycerol (12-methyl-tridecanoyl, iso-C14) + L-serine → CMP + H+ + Phosphatidylserine (12-methyl-tridecanoyl, iso-C14)  (cytosol)
   Genes: WP_016268652.1 or C799_RS09895

46. isotetradecanoyl-phosphatidylserine decarboxylase (PSDI14), EC 4.1.1.65
   H+ + Phosphatidylserine (12-methyl-tridecanoyl, iso-C14) → CO2 + Phosphatidylethanolamine (12-methyl-tridecanoyl, iso-C14)  (cytosol)
   Genes: C799_RS09900

47. isopentadecanoyl-1-acylglycerol-3-phosphate O-acyltransferase (ACOAAGPATI15), EC 2.3.1.51
   1-isopentadecanoyl-sn-glycerol 3-phosphate (13-methyl-tetradecanoyl, iso-C15) + fa3coa,Iso-C15:0 CoA Isopentadecanoyl-CoA → CoA + H+ + 1,2-diisopentadecanoyl-sn-glycerol 3-phosphate (13-methyl-tetradecanoyl, iso-C15)  (cytosol)
   Genes: C799_RS14720

48. isopentadecanoyl-phosphatidate cytidylyltransferase (DASYNI15), EC 2.7.7.41
   CTP + H+ + 1,2-diisopentadecanoyl-sn-glycerol 3-phosphate (13-methyl-tetradecanoyl, iso-C15) → CDP-1,2-diisopentadecanoylglycerol (13-methyl-tetradecanoyl, iso-C15) + Diphosphate  (cytosol)
   Genes: C799_RS03695 or WP_016269491.1

49. isopentadecanoyl-CDPdiacylglycerolsn-glycerol-3-phosphate 3-phosphatidyltransferase (PGSAI15), EC 2.7.8.5
   CDP-1,2-diisopentadecanoylglycerol (13-methyl-tetradecanoyl, iso-C15) + Glycerol 3-phosphate → CMP + H+ + Phosphatidylglycerophosphate (13-methyltetradecanoyl, iso-C15)  (cytosol)
   Genes: C799_RS21135

50. isopentadecanoyl-Phosphatidylglycerophosphate phosphohydrolase (PGPPI15), EC 3.1.3.27
   H2O + Phosphatidylglycerophosphate (13-methyltetradecanoyl, iso-C15) → Phosphatidylglycerol (13-methyltetradecanoyl, iso-C15) + phosphate  (cytosol)
   Genes: C799_RS21145 or FE838_RS21160 [WP_008762241.1]

51. isopentadecanoyl-CDPdiacylglycerol-serine O-phosphatidyltransferase (PSSAI15), EC 2.7.8.8
   CDP-1,2-diisopentadecanoylglycerol (13-methyl-tetradecanoyl, iso-C15) + L-serine → CMP + H+ + Phosphatidylserine (13-methyl-tetradecanoyl, iso-C15)  (cytosol)
   Genes: C799_RS09895 or WP_016268652.1

52. isopentadecanoyl-phosphatidylserine decarboxylase (PSDI15), EC 4.1.1.65
   H+ + Phosphatidylserine (13-methyl-tetradecanoyl, iso-C15) → CO2 + Phosphatidylethanolamine (13-methyl-tetradecanoyl, iso-C15)  (cytosol)
   Genes: C799_RS09900

53. isoheptadecanoyl-1-acylglycerol-3-phosphate O-acyltransferase (ACOAAGPATI17), EC 2.3.1.51
   1-isoheptadecanoyl-sn-glycerol 3-phosphate (15-methyl-hexadecanoyl, iso-C17) + fa11coa, Iso-C17:0 CoA Isoheptadecanoyl-CoA → CoA + 1,2-diisoheptadecanoyl-sn-glycerol 3-phosphate (15-methyl-hexadecanoyl, iso-C17)  (cytosol)
   Genes: C799_RS14720

54. isoheptadecanoyl-phosphatidate cytidylyltransferase (DASYNI17), EC 2.7.7.41
   CTP + H+ + 1,2-diisoheptadecanoyl-sn-glycerol 3-phosphate (15-methyl-hexadecanoyl, iso-C17) → CDP-1,2-diisoheptadecanoylglycerol (15-methyl-hexadecanoyl, iso-C17) + Diphosphate  (cytosol)
   Genes: WP_016269491.1 or C799_RS03695

55. isoheptadecanoyl-CDPdiacylglycerolsn-glycerol-3-phosphate 3-phosphatidyltransferase (PGSAI17), EC 2.7.8.5
   CDP-1,2-diisoheptadecanoylglycerol (15-methyl-hexadecanoyl, iso-C17) + Glycerol 3-phosphate → CMP + H+ + Phosphatidylglycerophosphate (15-methyl-hexadecanoyl, iso-C17)  (cytosol)
   Genes: C799_RS21135

56. isoheptadecanoyl-Phosphatidylglycerophosphate phosphohydrolase (PGPPI17), EC 3.1.3.27
   H2O + Phosphatidylglycerophosphate (15-methyl-hexadecanoyl, iso-C17) → Phosphatidylglycerol (15-methyl-hexadecanoyl, iso-C17) + phosphate  (cytosol)
   Genes: C799_RS21145 or FE838_RS21160 [WP_008762241.1]

57. isoheptadecanoyl-CDPdiacylglycerol-serine O-phosphatidyltransferase (PSSAI17), EC 2.7.8.8
   CDP-1,2-diisoheptadecanoylglycerol (15-methyl-hexadecanoyl, iso-C17) + L-serine → CMP + H+ + Phosphatidylserine (15-methyl-hexadecanoyl, iso-C17)  (cytosol)
   Genes: C799_RS09895 or WP_016268652.1

58. isoheptadecanoyl-phosphatidylserine decarboxylase (PSDI17), EC 4.1.1.65
   H+ + Phosphatidylserine (15-methyl-hexadecanoyl, iso-C17) → CO2 + Phosphatidylethanolamine (15-methyl-hexadecanoyl, iso-C17)  (cytosol)
   Genes: C799_RS09900

59. isoheptadecanoyl-glycerol-3-phosphate O-acyltransferase (G3PATI17), EC 2.3.1.15
   Glycerol 3-phosphate + fa11coa, Iso-C17:0 CoA Isoheptadecanoyl-CoA → 1-isoheptadecanoyl-sn-glycerol 3-phosphate (15-methyl-hexadecanoyl, iso-C17) + CoA  (cytosol)

60. isohexadecanoyl-1-acylglycerol-3-phosphate O-acyltransferase (ACOAAGPATI16), EC 2.3.1.51
   1-isohexadecanoyl-sn-glycerol 3-phosphate (14-methyl-pentadecanoyl, iso-C16) + fa6coa,Iso-C16:0 CoA Isohexadecanoyl-CoA → CoA + H+ + 1,2-diisohexadecanoyl-sn-glycerol 3-phosphate (14-methyl-pentadecanoyl, iso-C16)  (cytosol)
   Genes: C799_RS14720

61. isohexadecanoyl-phosphatidate cytidylyltransferase (DASYNI16), EC 2.7.7.41
   CTP + H+ + 1,2-diisohexadecanoyl-sn-glycerol 3-phosphate (14-methyl-pentadecanoyl, iso-C16) → CDP-1,2-diisohexadecanoylglycerol (14-methyl-pentadecanoyl, iso-C16) + Diphosphate  (cytosol)
   Genes: C799_RS03695 or WP_016269491.1

62. isohexadecanoyl-CDPdiacylglycerolsn-glycerol-3-phosphate 3-phosphatidyltransferase (PGSAI16), EC 2.7.8.5
   CDP-1,2-diisohexadecanoylglycerol (14-methyl-pentadecanoyl, iso-C16) + Glycerol 3-phosphate → CMP + H+ + Phosphatidylglycerophosphate (14-methylpentadecanoyl, iso-C16)  (cytosol)
   Genes: C799_RS21135

63. isohexadecanoyl-Phosphatidylglycerophosphate phosphohydrolase (PGPPI16), EC 3.1.3.27
   H2O + Phosphatidylglycerophosphate (14-methylpentadecanoyl, iso-C16) → Phosphatidylglycerol (14-methylpentadecanoyl, iso-C16) + phosphate  (cytosol)
   Genes: FE838_RS21160 [WP_008762241.1] or C799_RS21145

64. isohexadecanoyl-CDPdiacylglycerol-serine O-phosphatidyltransferase (PSSAI16), EC 2.7.8.8
   CDP-1,2-diisohexadecanoylglycerol (14-methyl-pentadecanoyl, iso-C16) + L-serine → CMP + H+ + Phosphatidylserine (14-methyl-pentadecanoyl, iso-C16)  (cytosol)
   Genes: C799_RS09895 or WP_016268652.1

65. isohexadecanoyl-phosphatidylserine decarboxylase (PSDI16), EC 4.1.1.65
   H+ + Phosphatidylserine (14-methyl-pentadecanoyl, iso-C16) → CO2 + Phosphatidylethanolamine (14-methyl-pentadecanoyl, iso-C16)  (cytosol)
   Genes: C799_RS09900

66. anteisopentadecanoyl-1-acylglycerol-3-phosphate O-acyltransferase (ACOAAGPATAI15), EC 2.3.1.51
   1-anteisopentadecanoyl-sn-glycerol 3-phosphate (12-methyl-tetradecanoyl, anteiso-C15) + fa4coa,Anteiso-C15:0 CoA Anteisopentadecanoyl-CoA → CoA + H+ + 1,2-dianteisopentadecanoyl-sn-glycerol 3-phosphate (12-methyl-tetradecanoyl, anteiso-C15)  (cytosol)
   Genes: C799_RS14720

67. anteisopentadecanoyl-phosphatidate cytidylyltransferase (DASYNAI15), EC 2.7.7.41
   CTP + H+ + 1,2-dianteisopentadecanoyl-sn-glycerol 3-phosphate (12-methyl-tetradecanoyl, anteiso-C15) → CDP-1,2-dianteisopentadecanoylglycerol (12-methyl-tetradecanoyl, anteiso-C15) + Diphosphate  (cytosol)
   Genes: C799_RS03695 or WP_016269491.1

68. anteisopentadecanoyl-CDPdiacylglycerolsn-glycerol-3-phosphate 3-phosphatidyltransferase (PGSAAI15), EC 2.7.8.5
   CDP-1,2-dianteisopentadecanoylglycerol (12-methyl-tetradecanoyl, anteiso-C15) + Glycerol 3-phosphate → CMP + H+ + Phosphatidylglycerophosphate (12-methyl-tetradecanoyl, anteiso-C15)  (cytosol)
   Genes: C799_RS21135

69. anteisopentadecanoyl-Phosphatidylglycerophosphate phosphohydrolase (PGPPAI15), EC 3.1.3.27
   H2O + Phosphatidylglycerophosphate (12-methyl-tetradecanoyl, anteiso-C15) → Phosphatidylglycerol (12-methyl-tetradecanoyl, anteiso-C15) + phosphate  (cytosol)
   Genes: C799_RS21145 or FE838_RS21160 [WP_008762241.1]

70. anteisopentadecanoyl-CDPdiacylglycerol-serine O-phosphatidyltransferase (PSSAAI15), EC 2.7.8.8
   CDP-1,2-dianteisopentadecanoylglycerol (12-methyl-tetradecanoyl, anteiso-C15) + L-serine → CMP + H+ + Phosphatidylserine (12-methyl-tetradecanoyl, anteiso-C15)  (cytosol)
   Genes: WP_016268652.1 or C799_RS09895

71. anteisopentadecanoyl-phosphatidylserine decarboxylase (PSDAI15), EC 4.1.1.65
   H+ + Phosphatidylserine (12-methyl-tetradecanoyl, anteiso-C15) → CO2 + Phosphatidylethanolamine (12-methyl-tetradecanoyl, anteiso-C15)  (cytosol)
   Genes: C799_RS09900

72. anteisoheptadecanoyl-1-acylglycerol-3-phosphate O-acyltransferase (ACOAAGPATAI17), EC 2.3.1.51
   1-anteisoheptadecanoyl-sn-glycerol 3-phosphate (14-methyl-hexadecanoyl, anteiso-C17) + fa12coa,Anteiso-C17:0 CoA Anteisoheptadecanoyl-CoA → CoA + 1,2-dianteisoheptadecanoyl-sn-glycerol 3-phosphate (14-methyl-hexadecanoyl, anteiso-C17)  (cytosol)
   Genes: C799_RS14720

73. anteisoheptadecanoyl-phosphatidate cytidylyltransferase (DASYNAI17), EC 2.7.7.41
   CTP + H+ + 1,2-dianteisoheptadecanoyl-sn-glycerol 3-phosphate (14-methyl-hexadecanoyl, anteiso-C17) → CDP-1,2-dianteisoheptadecanoylglycerol (14-methyl-hexadecanoyl, anteiso-C17) + Diphosphate  (cytosol)
   Genes: C799_RS03695 or WP_016269491.1

74. anteisoheptadecanoyl-CDPdiacylglycerolsn-glycerol-3-phosphate 3-phosphatidyltransferase (PGSAAI17), EC 2.7.8.5
   CDP-1,2-dianteisoheptadecanoylglycerol (14-methyl-hexadecanoyl, anteiso-C17) + Glycerol 3-phosphate → CMP + H+ + Phosphatidylglycerophosphate (14-methyl-hexadecanoyl, anteiso-C17)  (cytosol)
   Genes: C799_RS21135

75. anteisoheptadecanoyl-Phosphatidylglycerophosphate phosphohydrolase (PGPPAI17), EC 3.1.3.27
   H2O + Phosphatidylglycerophosphate (14-methyl-hexadecanoyl, anteiso-C17) → Phosphatidylglycerol (14-methyl-hexadecanoyl, anteiso-C17) + phosphate  (cytosol)
   Genes: C799_RS21145 or FE838_RS21160 [WP_008762241.1]

76. anteisoheptadecanoyl-CDPdiacylglycerol-serine O-phosphatidyltransferase (PSSAAI17), EC 2.7.8.8
   CDP-1,2-dianteisoheptadecanoylglycerol (14-methyl-hexadecanoyl, anteiso-C17) + L-serine → CMP + H+ + Phosphatidylserine (14-methyl-hexadecanoyl, anteiso-C17)  (cytosol)
   Genes: WP_016268652.1 or C799_RS09895

77. anteisoheptadecanoyl-phosphatidylserine decarboxylase (PSDAI17), EC 4.1.1.65
   H+ + Phosphatidylserine (14-methyl-hexadecanoyl, anteiso-C17) → CO2 + Phosphatidylethanolamine (14-methyl-hexadecanoyl, anteiso-C17)  (cytosol)
   Genes: C799_RS09900

78. anteisoheptadecanoyl-glycerol-3-phosphate O-acyltransferase (G3PATAI17), EC 2.3.1.15
   fa12coa,Anteiso-C17:0 CoA Anteisoheptadecanoyl-CoA + Glycerol 3-phosphate → 1-anteisoheptadecanoyl-sn-glycerol 3-phosphate (14-methyl-hexadecanoyl, anteiso-C17) + CoA  (cytosol)

79. CDP-diacylglycerol synthetase (n-C12:0) (DASYN120), EC 2.7.7.41
   CTP + H+ + 1,2-didodecanoyl-sn-glycerol 3-phosphate → CDP-1,2-didodecanoylglycerol + Diphosphate  (cytosol)
   Genes: WP_016269491.1 or C799_RS03695

80. Phosphatidylglycerol synthase (n-C12:0) (PGSA120), EC 2.7.8.5
   CDP-1,2-didodecanoylglycerol + Glycerol 3-phosphate → CMP + H+ + Phosphatidylglycerophosphate (didodecanoyl, n-C12:0)  (cytosol)
   Genes: C799_RS21135

81. phosphatidylglycerol phosphate phosphatase (n-C14:0) (PGPP120), EC 3.1.3.27
   H2O + Phosphatidylglycerophosphate (didodecanoyl, n-C12:0) → Phosphatidylglycerol (didodecanoyl, n-C12:0) + phosphate  (cytosol)
   Genes: FE838_RS21160 [WP_008762241.1] or C799_RS21145

82. Phosphatidylserine syntase (n-C12:0) (PSSA120), EC 2.7.8.8
   CDP-1,2-didodecanoylglycerol + L-serine → CMP + H+ + phosphatidylserine (didodecanoyl, n-C12:0)  (cytosol)
   Genes: C799_RS09895 or WP_016268652.1

83. Phosphatidylserine decarboxylase (n-C12:0) (PSD120), EC 4.1.1.65
   H+ + phosphatidylserine (didodecanoyl, n-C12:0) → CO2 + phosphatidylethanolamine (didodecanoyl, n-C12:0)  (cytosol)
   Genes: C799_RS09900

84. 1-tetradecanoyl-sn-glycerol 3-phosphate O-acyltransferase (n-C14:0) (AGPAT140), EC 2.3.1.51
   1-tetradecanoyl-sn-glycerol 3-phosphate + Myristoyl-ACP (n-C14:0ACP) → acyl carrier protein + 1,2-ditetradecanoyl-sn-glycerol 3-phosphate  (cytosol)
   Genes: C799_RS14720

85. 1-tetradec-7-enoyl-sn-glycerol 3-phosphate O-acyltransferase (n-C14:1) (AGPAT141), EC 2.3.1.51
   1-tetradec-7-enoyl-sn-glycerol 3-phosphate + cis-tetradec-7-enoyl-[acyl-carrier protein] (n-C14:1) → acyl carrier protein + 1,2-ditetradec-7-enoyl-sn-glycerol 3-phosphate  (cytosol)
   Genes: C799_RS14720

86. CDP-diacylglycerol synthetase (n-C14:1) (DASYN141), EC 2.7.7.41
   CTP + H+ + 1,2-ditetradec-7-enoyl-sn-glycerol 3-phosphate → CDP-1,2-ditetradec-7-enoylglycerol + Diphosphate  (cytosol)
   Genes: WP_016269491.1 or C799_RS03695

87. Phosphatidylglycerol synthase (n-C14:1) (PGSA141), EC 2.7.8.5
   CDP-1,2-ditetradec-7-enoylglycerol + Glycerol 3-phosphate → CMP + H+ + Phosphatidylglycerophosphate (ditetradec-7-enoyl, n-C14:1)  (cytosol)
   Genes: C799_RS21135

88. phosphatidylglycerol phosphate phosphatase (n-C14:1) (PGPP141), EC 3.1.3.27
   H2O + Phosphatidylglycerophosphate (ditetradec-7-enoyl, n-C14:1) → Phosphatidylglycerol (ditetradec-7-enoyl, n-C14:1) + phosphate  (cytosol)
   Genes: C799_RS21145 or FE838_RS21160 [WP_008762241.1]

89. Phosphatidylserine syntase (n-C14:1) (PSSA141), EC 2.7.8.8
   CDP-1,2-ditetradec-7-enoylglycerol + L-serine → CMP + H+ + phosphatidylserine (ditetradec-7-enoyl, n-C14:1)  (cytosol)
   Genes: WP_016268652.1 or C799_RS09895

90. Phosphatidylserine decarboxylase (n-C14:1) (PSD141), EC 4.1.1.65
   H+ + phosphatidylserine (ditetradec-7-enoyl, n-C14:1) → CO2 + phosphatidylethanolamine (ditetradec-7-enoyl, n-C14:1)  (cytosol)
   Genes: C799_RS09900

91. 1-hexadecanoyl-sn-glycerol 3-phosphate O-acyltransferase (n-C16:0) (AGPAT160), EC 2.3.1.51
   1-hexadecanoyl-sn-glycerol 3-phosphate + Palmitoyl-ACP (n-C16:0ACP) → acyl carrier protein + 1,2-dihexadecanoyl-sn-glycerol 3-phosphate  (cytosol)
   Genes: C799_RS14720

92. 1-hexadec-7-enoyl-sn-glycerol 3-phosphate O-acyltransferase (n-C16:1) (AGPAT161), EC 2.3.1.51
   1-hexadec-9-enoyl-sn-glycerol 3-phosphate + cis-hexadec-9-enoyl-[acyl-carrier protein] (n-C16:1) → acyl carrier protein + 1,2-dihexadec-9-enoyl-sn-glycerol 3-phosphate  (cytosol)
   Genes: C799_RS14720

93. CDP-diacylglycerol synthetase (n-C16:1) (DASYN161), EC 2.7.7.41
   CTP + H+ + 1,2-dihexadec-9-enoyl-sn-glycerol 3-phosphate → CDP-1,2-dihexadec-9-enoylglycerol + Diphosphate  (cytosol)
   Genes: C799_RS03695 or WP_016269491.1

94. Phosphatidylglycerol synthase (n-C16:1) (PGSA161), EC 2.7.8.5
   CDP-1,2-dihexadec-9-enoylglycerol + Glycerol 3-phosphate → CMP + H+ + Phosphatidylglycerophosphate (dihexadec-9-enoyl, n-C16:1)  (cytosol)
   Genes: C799_RS21135

95. phosphatidylglycerol phosphate phosphatase (n-C16:1) (PGPP161), EC 3.1.3.27
   H2O + Phosphatidylglycerophosphate (dihexadec-9-enoyl, n-C16:1) → Phosphatidylglycerol (dihexadec-9-enoyl, n-C16:1) + phosphate  (cytosol)
   Genes: FE838_RS21160 [WP_008762241.1] or C799_RS21145

96. Phosphatidylserine syntase (n-C16:1) (PSSA161), EC 2.7.8.8
   CDP-1,2-dihexadec-9-enoylglycerol + L-serine → CMP + H+ + phosphatidylserine (dihexadec-9-enoyl, n-C16:1)  (cytosol)
   Genes: WP_016268652.1 or C799_RS09895

97. Phosphatidylserine decarboxylase (n-C16:1) (PSD161), EC 4.1.1.65
   H+ + phosphatidylserine (dihexadec-9-enoyl, n-C16:1) → CO2 + phosphatidylethanolamine (dihexadec-9enoyl, n-C16:1)  (cytosol)
   Genes: C799_RS09900

98. 1-octadec-7-enoyl-sn-glycerol 3-phosphate O-acyltransferase (n-C18:1) (AGPAT181), EC 2.3.1.51
   1-octadec-11-enoyl-sn-glycerol 3-phosphate + cis-octadec-11-enoyl-[acyl-carrier protein] (n-C18:1) → acyl carrier protein + 1,2-dioctadec-11-enoyl-sn-glycerol 3-phosphate  (cytosol)
   Genes: C799_RS14720

99. CDP-diacylglycerol synthetase (n-C18:1) (DASYN181), EC 2.7.7.41
   CTP + H+ + 1,2-dioctadec-11-enoyl-sn-glycerol 3-phosphate → CDP-1,2-dioctadec-11-enoylglycerol + Diphosphate  (cytosol)
   Genes: WP_016269491.1 or C799_RS03695

100. Phosphatidylglycerol synthase (n-C18:1) (PGSA181), EC 2.7.8.5
   CDP-1,2-dioctadec-11-enoylglycerol + Glycerol 3-phosphate → CMP + H+ + Phosphatidylglycerophosphate (dioctadec-11-enoyl, n-C18:1)  (cytosol)
   Genes: C799_RS21135

101. phosphatidylglycerol phosphate phosphatase (n-C18:1) (PGPP181), EC 3.1.3.27
   H2O + Phosphatidylglycerophosphate (dioctadec-11-enoyl, n-C18:1) → Phosphatidylglycerol (dioctadec-11-enoyl, n-C18:1) + phosphate  (cytosol)
   Genes: C799_RS21145 or FE838_RS21160 [WP_008762241.1]

102. Phosphatidylserine syntase (n-C18:1) (PSSA181), EC 2.7.8.8
   CDP-1,2-dioctadec-11-enoylglycerol + L-serine → CMP + H+ + phosphatidylserine (dioctadec-11-enoyl, n-C18:1)  (cytosol)
   Genes: C799_RS09895 or WP_016268652.1

103. Phosphatidylserine decarboxylase (n-C18:1) (PSD181), EC 4.1.1.65
   H+ + phosphatidylserine (dioctadec-11-enoyl, n-C18:1) → CO2 + phosphatidylethanolamine (dioctadec-11-enoyl, n-C18:1)  (cytosol)
   Genes: C799_RS09900

104. N-Acyl-L-amino-acid amidohydrolase (ALAAH)
   N-Acyl-L-amino acid + H2O ⇌ R total + H+ + L-2-Amino acid  (cytosol)
   Genes: FE838_RS24000 [WP_011108128.1]

105. 2-Lysophosphatidylcholine acylhydrolase (LPCAH)
   2 H2O + Phosphatidylcholine ⇌ R total 2 position + R total + sn-Glycero-3-phosphocholine + 2 H+  (cytosol)
   Genes: WP_016269146.1 or WP_016266942.1 or WP_032813476.1 or WP_016269150.1

106. L-2-Lysophosphatidylethanolamine aldehydohydrolase (LPEAAH)
   2-Acyl-sn-glycero-3-phosphoethanolamine + H2O ⇌ R total + sn-Glycero-3-phosphoethanolamine  (cytosol)
   Genes: WP_016269150.1 or WP_016269146.1 or WP_016266942.1 or WP_032813476.1

107. Glycerophosphodiester phosphodiesterase (Glycerophosphoethanolamine) (GPDDA2), EC 3.1.4.46
   sn-Glycero-3-phosphoethanolamine + H2O → Ethanolamine + Glycerol 3-phosphate + H+  (cytosol)
   Genes: (C799_RS13700 or C799_RS14550 or C799_RS19500 or C799_RS0123110 or C799_RS06450 or WP_008763131.1 or C799_RS13695) or (WP_050581214.1 or WP_008760511.1)

108. glycerol-3-phosphate acyltransferase (C18:0) (G3PAT180), EC 2.3.1.15
   Glycerol 3-phosphate + Octadecanoyl-ACP (n-C18:0ACP) → 1-octadecanoyl-sn-glycerol 3-phosphate + acyl carrier protein  (cytosol)

109. 1-octadecanoyl-sn-glycerol 3-phosphate O-acyltransferase (n-C18:0) (AGPAT180), EC 2.3.1.51
   1-octadecanoyl-sn-glycerol 3-phosphate + Octadecanoyl-ACP (n-C18:0ACP) → acyl carrier protein + 1,2-dioctadecanoyl-sn-glycerol 3-phosphate  (cytosol)
   Genes: C799_RS14720

110. Glycerol-3-Phosphate Dehydrogenase (NAD) (G3PD1), EC 1.1.1.94
   Glycerol 3-phosphate + NAD+ ⇌ Dihydroxyacetone phosphate + H+ + NADH  (cytosol)
   Genes: C799_RS10360 or C799_RS10360

111. Alkaline Phosphatase (ALKP), EC 3.1.3.1
   Dihydroxyacetone phosphate + H2O → glycerone + phosphate  (cytosol)
   Genes: C799_RS01135 or C799_RS12110 or FE838_RS11330 [WP_008764529.1] or FE838_RS08015 [WP_008766999.1]

112. Acyl-CoA:glycerone-phosphate O-acyltransferase (GPOAT)
   Acyl coenzyme A + Dihydroxyacetone phosphate ⇌ 1-acylglycerone 3-phosphate(2-) + CoA + H+  (cytosol)
   Genes: C799_RS08960 or WP_016268801.1

113. glycerol-3-phosphate dehydrogenase (NADP) (G3PD2), EC 1.1.1.94
   Glycerol 3-phosphate + NADP+ → Dihydroxyacetone phosphate + H+ + NADPH  (cytosol)
   Genes: C799_RS10360 or C799_RS10360

114. glycerol-3-phosphate dehydrogenase (ubiquinone-8) (G3PD5), EC 1.1.99.5
   Glycerol 3-phosphate + Ubiquinone-8 → Dihydroxyacetone phosphate + Ubiquinol-8  (cytosol)
   Genes: FE838_RS24185 [WP_008759775.1]

115. glycerol 3 phosphate dehydrogenase FAD irreversible (G3PD8i)
   FAD + Glycerol 3-phosphate → Dihydroxyacetone phosphate + FADH2  (cytosol)
   Genes: FE838_RS24185 [WP_008759775.1]

116. Glycerophosphodiester glycerophosphohydrolase (GPDGPH)
   Glycerophosphodiester + H2O ⇌ Glycerol 3-phosphate + H+ + alcohol  (cytosol)
   Genes: WP_050581214.1 or WP_008760511.1

117. Glycerophosphodiester Phosphodiesterase (Glycerophosphocholine) (GPDDA1), EC 3.1.4.2, 3.1.4.46
   sn-Glycero-3-phosphocholine + H2O → Choline + Glycerol 3-phosphate + H+  (cytosol)
   Genes: (C799_RS19500 or C799_RS14550 or C799_RS13700 or C799_RS0123110 or C799_RS13695 or WP_008763131.1 or C799_RS06450) or (WP_008760511.1 or WP_050581214.1)

118. Choline dehydrogenase (NADP) (CHOLDH)
   Choline + NADP+ ⇌ betaine aldehyde + H+ + NADPH  (cytosol)
   Genes: FE838_RS16100 [WP_008763097.1]

119. 6-carboxyhexanoate-CoA ligase (CHCOAL), EC 6.2.1.14
   ATP + CoA + Pimelate → AMP + Pimeloyl-CoA + Diphosphate  (cytosol)

120. Ethanolamine-Phosphate Cytidylyltransferase (EPCTX), EC 2.7.7.14
   (2-Aminoethyl)phosphonate + CTP + H+ → CMP-2-aminoethylphosphonate + Diphosphate  (cytosol)
   Genes: C799_RS02780

121. Glycerol 1,2-cyclic phosphate 2-glycerophosphohydrolase (GCPGPH)
   Glycerol 1,2-cyclic phosphate + H2O ⇌ DL-Glyceryl 1-phosphate  (cytosol)
   Genes: WP_008760511.1 or WP_050581214.1

122. 2-Acyl-sn-glycero-3-phosphocholine acylhydrolase (GLYCPCHOLAH)
   2-Acyl-Sn-Glycero-3-Phosphocholine + H2O → R total + sn-Glycero-3-phosphocholine + H+  (cytosol)
   Genes: WP_016269150.1 or WP_016269146.1 or WP_016266942.1 or WP_032813476.1

123. Glycerophosphodiester phosphodiesterase (Glycerophosphoglycerol) (GPDDA4), EC 3.1.4.46
   Glycerophosphoglycerol + H2O → Glycerol 3-phosphate + Glycerol + H+  (cytosol)
   Genes: C799_RS0123110 or C799_RS14550 or C799_RS13700 or C799_RS19500 or WP_008763131.1 or C799_RS06450 or C799_RS13695

124. Phosphatidylcholine:Sterol O-Acyltransferase (HMR_0634), EC 2.3.1.43
   cholesterol + Phosphatidylcholine → lysophosphatidylcholine + cholesterol ester  (cytosol)
   Genes: C799_RS20760 or WP_016267160.1

125. Lysophospholipase (LPASE)
   H2O + lysophosphatidylcholine → R total + sn-Glycero-3-phosphocholine + H+  (cytosol)
   Genes: WP_032813476.1 or WP_016266942.1 or WP_016269146.1 or WP_016269150.1

126. Lysolecithin 2,3-acylmutase (LPCHOL23AM)
   2-Acyl-Sn-Glycero-3-Phosphocholine ⇌ lysophosphatidylcholine  (cytosol)
   Genes: WP_016269468.1 or C799_RS03975

127. CTP:N-methylethanolamine-phosphate cytidylyltransferase (MEAPCT)
   N-methylethanolaminium phosphate(1-) + CTP + H+ ⇌ CDP-N-methylethanolamine + Diphosphate  (cytosol)
   Genes: WP_016267861.1 or C799_RS07610 or C799_RS04225 or C799_RS15375 or WP_016268969.1 or WP_016269434.1

128. Phosphoethanolamine Cytidyltransferase (PETHCT), EC 2.7.7.14
   CTP + O-phosphonatoethanaminium(1-) + H+ → CDP-ethanolamine(1-) + Diphosphate  (cytosol)
   Genes: C799_RS02780

129. Alkyl Acylglycerol Phosphoethanolamine Transferase (AGLPET)
   1-alkyl 2-acylglycerol + CDP-ethanolamine(1-) + H+ → 1-alkyl 2-acylglycerol 3-phosphoethanolamine + CMP + H2O  (cytosol)
   Genes: mraY [WP_008763716.1] or C799_RS04880

Genes: C799_RS18005, WP_016267508.1, C799_RS14720, mraY, C799_RS04880, FE838_RS24000, C799_RS01135, C799_RS12110, FE838_RS11330, FE838_RS08015, FE838_RS16100, C799_RS02935, C799_RS03835, WP_016269491.1, C799_RS03695, C799_RS02780, C799_RS10360, FE838_RS24185, WP_008760511.1, WP_050581214.1, WP_016269150.1, WP_016269146.1, WP_016266942.1, WP_032813476.1, C799_RS19500, C799_RS14550, C799_RS13700, C799_RS0123110, C799_RS13695, WP_008763131.1, C799_RS06450, C799_RS08960, WP_016268801.1, C799_RS20760, WP_016267160.1, WP_016269468.1, C799_RS03975, WP_016267861.1, C799_RS07610, C799_RS04225, C799_RS15375, WP_016268969.1, WP_016269434.1, FE838_RS21160, C799_RS21145, C799_RS21135, C799_RS09900, C799_RS09895, WP_016268652.1